Organism: Mus musculus
Category: Metabolic
Propagated by homology from PW018576

Summary
A triglyceride (TG, triacylglycerol, TAG, or triacylglyceride) is an ester derived from glycerol and three fatty acids. Triglycerides are the main constituents of body fat in humans and other animals, as well as vegetable fat. They are also present in the blood to enable the bidirectional transference of adipose fat and blood glucose from the liver, and are a major component of human skin oils (Wikipedia). De novo biosynthesis of triglycerides is also known as the phosphatidic acid pathway, and it is mainly associated with the liver and adipose tissue. All membrane-localized enzymes are coloured dark green in the image. First, dihydroxyacetone phosphate (or glycerone phosphate) from glycolysis is used by the cytosolic enzyme glycerol-3-phosphate dehydrogenase [NAD(+)] to synthesize sn-glycerol 3-phosphate. Second, the mitochondrial outer membrane enzyme glycerol-3-phosphate acyltransferase esterifies an acyl-group to the sn-1 position of sn-glycerol 3-phosphate to form 1-acyl-sn-glycerol 3-phosphate (lysophosphatidic acid or LPA). The next three steps are localized to the endoplasmic reticulum membrane. The enzyme 1-acyl-sn-glycerol-3-phosphate acyltransferase converts LPA into phosphatidic acid (1,2-diacyl-sn-glycerol 3-phosphate) by esterifying an acyl-group to the sn-2 position of the glycerol backbone. Next, magnesium-dependent phosphatidate phosphatase catalyzes the conversion of phosphatidic acid into diacylglycerol. Last, the enzyme diacylglycerol O-acyltransferase synthesizes triacylglycerol from diacylglycerol and a fatty acyl-CoA.

Reactions
1. NADH + Dihydroxyacetone phosphate + Hydrogen Ion => NAD + Glycerol 3-phosphate; catalysed by Glycerol-3-phosphate dehydrogenase [NAD(+)], cytoplasmic (Gpd1)
2. Palmityl-CoA + Glycerol 3-phosphate => Coenzyme A + LPA(16:0/0:0); catalysed by Glycerol-3-phosphate acyltransferase 1, mitochondrial (Gpam)
3. Transport: LPA(16:0/0:0) [Mitochondrial Outer Membrane] => LPA(16:0/0:0) [Endoplasmic Reticulum Membrane]
4. Eicosanoyl-CoA + LPA(16:0/0:0) => Coenzyme A + PA(16:0/20:0); catalysed by 1-acyl-sn-glycerol-3-phosphate acyltransferase beta (Agpat2)
5. Water + PA(16:0/20:0) => DG(16:0/20:0/0:0) + Phosphate; catalysed by Phosphatidate phosphatase LPIN1 (Lpin1)
6. DG(16:0/20:0/0:0) + Erucoyl-CoA => Coenzyme A + TG(16:0/20:0/22:1(13Z)); catalysed by Diacylglycerol O-acyltransferase 1 (Dgat1)

Linked pathways
Glycolysis via Dihydroxyacetone phosphate

Proteins
Diacylglycerol O-acyltransferase 1 (Dgat1, Q9Z2A7); Glycerol-3-phosphate acyltransferase 1, mitochondrial (Gpam, Q61586); Phosphatidate phosphatase LPIN1 (Lpin1, Q91ZP3); 1-acyl-sn-glycerol-3-phosphate acyltransferase beta (Agpat2, Q8K3K7); Glycerol-3-phosphate dehydrogenase [NAD(+)], cytoplasmic (Gpd1, P13707)

Metabolites
Coenzyme A; DG(16:0/20:0/0:0); Dihydroxyacetone phosphate; Eicosanoyl-CoA; Erucoyl-CoA; Glycerol 3-phosphate; Hydrogen Ion; LPA(16:0/0:0); NAD; NADH; PA(16:0/20:0); Palmityl-CoA; Phosphate; TG(16:0/20:0/22:1(13Z)); Water

References
PMID 8944226

Pathway: De Novo Triacylglycerol Biosynthesis TG(16:0/20:0/22:1(13Z)) (SMP0065328, PW066338)